Porphyrin and chlorophyll metabolism in Pseudomonas mendocina (strain ymp)
Subsystem of Path2Models BMID000000140795, a genome-scale metabolic model of Pseudomonas mendocina (strain ymp). It holds 56 reactions and 69 genes.
The model assigns no subsystems; reactions are grouped by the KEGG pathway of their KEGG reaction, so a group may be only a fragment of its pathway. Arrows are two-way because the pipeline did not curate directions.

reaction | equation | compartment | EC | gene rule | PMID
MNXR55622_i: protoheme IX farnesyltransferase | H2O + heme b + Farnesyl diphosphate ⇌ diphosphate(3-) + ferroheme o | intracellular | 2.5.1.- | Pmen_0150 or MetaCyc_GHR6_149_MONOMER | -
MNXR2936_i: R07412 | ferroheme o ⇌ heme a | intracellular | - | Pmen_0149 | -
MNXR48752_i: L-glutamate:tRNA(Glu) ligase (AMP-forming) | ATP + L-glutamate + tRNA(Glu) ⇌ diphosphate(3-) + AMP + L-glutamyl-tRNA(Glu) | intracellular | 6.1.1.17, 6.1.1.24 | Pmen_2733 or MetaCyc_GHR6_2784_MONOMER | -
MNXR48203_i: L-glutamate-semialdehyde: NADP+ oxidoreductase(L-glutamyl-tRNA(Glu)-forming) | H(+) + NADPH + L-glutamyl-tRNA(Glu) ⇌ (S)-4-amino-5-oxopentanoic acid zwitterion + NADP(+) + tRNA(Glu) | intracellular | 1.2.1.70 | Pmen_1059 or MetaCyc_GHR6_1072_MONOMER | -
MNXR2422_i: (S)-4-Amino-5-oxopentanoate 4,5-aminomutase | 5-aminolevulinate ⇌ (S)-4-amino-5-oxopentanoic acid zwitterion | intracellular | 5.4.3.8 | Pmen_3774 or Pmen_4524 or MetaCyc_GHR6_3837_MONOMER | -
MNXR55165_i: R05812 | H(+) + cobalt-precorrin-6A + NADPH ⇌ NADP(+) + cobalt-dihydro-precorrin 6 | intracellular | 1.3.1.54 | Pmen_4569 | -
MNXR32809_i: precorrin-6Y:NADP+ oxidoreductase | H(+) + H(+) + precorrin-6A + NADPH ⇌ NADP(+) + precorrin-6B | intracellular | 1.3.1.54 | Pmen_4569 | -
MNXR51738_i: magnesium-protoporphyrin-IX 13-monomethyl ester,NADPH:oxygen oxidoreductase (hydroxylating) | H2O + NADP(+) + 131-hydroxy-magnesium-protoporphyrin IX 13-monomethyl ester ⇌ H(+) + dioxygen + NADPH + magnesium-protoporphyrin IX 13-monomethyl ester | intracellular | 1.14.13.81 | - | -
MNXR51131_i: S-adenosyl-L-methionine:magnesium-protoporphyrin-IX O-methyltransferase | S-adenosyl-L-homocysteine + magnesium-protoporphyrin IX 13-monomethyl ester ⇌ S-adenosyl-L-methionine + Mg-protoporphyrin | intracellular | 2.1.1.11 | - | -
MNXR1273_i: coproporphyrinogen-III:S-adenosyl-L-methionine oxidoreductase(decarboxylating) | 2 CO(2) + 2 5'-deoxyadenosine + protoporphyrinogen(2-) + 2 L-methionine zwitterion ⇌ 2 S-adenosyl-L-methionine + coproporphyrinogen III(4-) | intracellular | 1.3.99.22 | Pmen_2613 or Pmen_4159 or Pmen_0060 or MetaCyc_GHR6_2657_MONOMER or MetaCyc_GHR6_4232_MONOMER | -
MNXR32574_i: S-adenosyl-L-methionine:uroporphyrin-III C-methyltransferase | H(+) + 2 S-adenosyl-L-homocysteine + dihydrosirohydrochlorin ⇌ 2 S-adenosyl-L-methionine + uroporphyrinogen III(8-) | intracellular | 2.1.1.107 | Pmen_0282 or Pmen_2093 or Pmen_2383 | -
MNXR59918_i: S-adenosyl-L-methionine:cobalt-factor-II C20-methyltransferase | H(+) + S-adenosyl-L-homocysteine + cobalt-factor III ⇌ S-adenosyl-L-methionine + cobalt-sirohydrochlorin | intracellular | 2.1.1.151 | Pmen_4573 | -
MNXR30917_i: R05809 | S-adenosyl-L-homocysteine + cobalt-precorrin 4 ⇌ S-adenosyl-L-methionine + cobalt-precorrin 3 | intracellular | 2.1.1.131 | Pmen_4574 | -
MNXR30918_i: cobalt-precorrin-4 methyltransferase | H(+) + S-adenosyl-L-homocysteine + cobalt-precorrin 5 ⇌ S-adenosyl-L-methionine + cobalt-precorrin 4 | intracellular | 2.1.1.133 | Pmen_4589 | -
MNXR32098_i: S-adenosyl-L-methionine:precorrin-4 C20-methyltransferase | H(+) + precorrin-3A(7-) + S-adenosyl-L-homocysteine ⇌ S-adenosyl-L-methionine + dihydrosirohydrochlorin | intracellular | 2.1.1.130 | Pmen_4573 | -
MNXR4114_i: S-adenosyl-L-methionine:precorrin-3B C17-methyltransferase | 2 H(+) + precorrin-4(8-) + S-adenosyl-L-homocysteine ⇌ precorrin-3B(7-) + S-adenosyl-L-methionine | intracellular | 2.1.1.131 | Pmen_4574 | -
MNXR4113_i: S-adenosyl-L-methionine:precorrin-4 C11 methyltransferase | H(+) + precorrin-5(8-) + S-adenosyl-L-homocysteine ⇌ precorrin-4(8-) + S-adenosyl-L-methionine | intracellular | 2.1.1.133 | Pmen_4589 or MetaCyc_GHR6_4669_MONOMER | -
MNXR4564_i: R05219 | 2 H(+) + precorrin-6A + S-adenosyl-L-homocysteine + acetate ⇌ precorrin-5(8-) + S-adenosyl-L-methionine + H2O | intracellular | 2.1.1.152 | Pmen_4583 | -
MNXR32100_i: S-Adenosyl-L-methionine:1-precorrin-6Y C5,15-methyltransferase (C-12-decarboxylating) | 2 H(+) + CO(2) + precorrin-8X(7-) + 2 S-adenosyl-L-homocysteine ⇌ 2 S-adenosyl-L-methionine + precorrin-6B | intracellular | 2.1.1.132 | Pmen_4570 or MetaCyc_GHR6_4650_MONOMER | -
MNXR8364_i: precorrin-3A,NADH:oxygen oxidoreductase (20-hydroxylating) | H(+) + NADH(2-) + precorrin-3A(7-) + dioxygen ⇌ precorrin-3B(7-) + H2O + NAD(+) | intracellular | 1.14.13.83 | Pmen_4571 | -
MNXR32398_i: S-Adenosyl-L-methionine:uroporphyrin-III C-methyltransferase | H(+) + NADH(2-) + sirohydrochlorin ⇌ NAD(+) + dihydrosirohydrochlorin | intracellular | 1.3.1.76, 2.1.1.107 | Pmen_2383 | -
MNXR5288_i: Uroporphyrinogen-III carboxy-lyase | 4 H(+) + uroporphyrinogen III(8-) ⇌ 4 CO(2) + coproporphyrinogen III(4-) | intracellular | 4.1.1.37 | Pmen_0552 or MetaCyc_GHR6_552_MONOMER | -
MNXR1272_i: Coproporphyrinogen:oxygen oxidoreductase(decarboxylating) | 2 H(+) + dioxygen + coproporphyrinogen III(4-) ⇌ 2 CO(2) + 2 H2O + protoporphyrinogen(2-) | intracellular | 1.3.3.3 | Pmen_0060 or Pmen_2613 or Pmen_4159 or MetaCyc_GHR6_59_MONOMER | -
MNXR5289_i: Uroporphyrinogen I carboxy-lyase | 4 H(+) + uroporphyrinogen I ⇌ 4 CO(2) + coproporphyrinogen I | intracellular | 4.1.1.37 | Pmen_0552 or MetaCyc_GHR6_552_MONOMER | -
MNXR5061_i: L-threonine-O-3-phosphate carboxy-lyase | H(+) + O-phosphonato-L-threonine(2-) ⇌ CO(2) + (R)-1-ammoniopropan-2-yl phosphate(1-) | intracellular | 4.1.1.81 | MetaCyc_GHR6_1778_MONOMER | -
MNXR469_i: adenosylcobyric acid:(R)-1-aminopropan-2-yl phosphate ligase | H(+) + ADP + adenosylcobinamide phosphate(1-) + phosphate ⇌ (R)-1-ammoniopropan-2-yl phosphate(1-) + ATP + adenosylcobyrate | intracellular | 6.3.1.10 | Pmen_1753 or Pmen_1754 or MetaCyc_GHR6_1777_MONOMER | -
MNXR36170_i: R05225 | 4 H(+) + 4 ADP + adenosylcobyrate + 4 L-glutamate + 4 phosphate ⇌ adenosylcob(III)yrinate a,c-diamide + 4 H2O + 4 ATP + 4 L-glutamine zwitterion | intracellular | 6.3.5.10 | Pmen_1755 or MetaCyc_GHR6_1779_MONOMER | -
MNXR55175_i: ATP:cob(I)yrinic acid-a,c-diamide Cobeta-adenosyltransferase | H(+) + ATP + Cob(I)yrinate a,c diamide ⇌ adenosylcob(III)yrinate a,c-diamide + triphosphate(4-) | intracellular | 2.5.1.17 | Pmen_0935 or Pmen_1750 | -
MNXR1053_i: ATP:cobinamide Cobeta-adenosyltransferase | H(+) + cob(I)inamide + ATP ⇌ triphosphate(4-) + adenosylcobinamide | intracellular | 2.5.1.17 | Pmen_0935 or Pmen_1750 or MetaCyc_GHR6_940_MONOMER or MetaCyc_GHR6_1774_MONOMER | -
MNXR495_i: R05221 | H(+) + ADP + adenosylcobinamide phosphate(1-) ⇌ ATP + adenosylcobinamide | intracellular | 2.7.1.156 | Pmen_1756 or MetaCyc_GHR6_1780_MONOMER | -
MNXR60183_i: R06558 | H(+) + GTP + adenosylcobinamide ⇌ H(+) + GDP(2-) + adenosylcobinamide phosphate(1-) | intracellular | 2.7.1.156 | Pmen_1756 | -
MNXR356_i: R05222 | H(+) + GTP + adenosylcobinamide phosphate(1-) ⇌ diphosphate(3-) + adenosylcobinamide-GDP | intracellular | 2.7.7.62 | Pmen_1756 or MetaCyc_GHR6_1780_MONOMER | -
MNXR496_i: R05223 | H(+) + GMP(3-) + adenosylcobalamin ⇌ adenosylcobinamide-GDP + alpha-ribazole | intracellular | 2.7.8.26 | Pmen_1759 or MetaCyc_GHR6_1783_MONOMER | -
MNXR4671_i: R04594 | alpha-ribazole + phosphate ⇌ alpha-ribazole 5'-phosphate(2-) + H2O | intracellular | 3.1.3.73 | Pmen_1758 or MetaCyc_GHR6_1782_MONOMER | -
MNXR3837_i: Nicotinate-nucleotide:dimethylbenzimidazole phospho-D-ribosyltransferase | H(+) + alpha-ribazole 5'-phosphate(2-) + nicotinate ⇌ 5,6-dimethylbenzimidazole + nicotinate beta-D-ribonucleotide | intracellular | 2.4.2.21 | Pmen_1757 or MetaCyc_GHR6_1781_MONOMER | -
MNXR468_i: adenosylcobyric acid:(R)-1-aminopropan-2-ol ligase (ADP-forming) | H(+) + adenosylcobinamide + ADP + phosphate ⇌ (2R)-2-hydroxypropylammonium + ATP + adenosylcobyrate | intracellular | 6.3.1.10 | Pmen_1753 or Pmen_1754 | -
MNXR494_i: adenosylcobinamide amidohydrolase | H2O + adenosylcobinamide ⇌ (2R)-2-hydroxypropylammonium + adenosylcobyrate | intracellular | 3.5.1.90 | Pmen_1753 or Pmen_1754 | -
MNXR39725_i: ATP:cob(I)alamin Co-beta-adenosyltransferase | H(+) + ATP + cob(I)alamin ⇌ triphosphate(4-) + adenosylcobalamin | intracellular | 2.5.1.17 | MetaCyc_GHR6_940_MONOMER or MetaCyc_GHR6_1774_MONOMER | -
MNXR36169_i: R05224 | 2 H2O + 2 ATP + 2 L-glutamine zwitterion + hydrogenobyrinate ⇌ 2 H(+) + 2 ADP + 2 L-glutamate + 2 phosphate + hydrogenobyrinate a,c-diamide | intracellular | 6.3.5.9 | Pmen_1751 or MetaCyc_GHR6_553_MONOMER or MetaCyc_GHR6_1775_MONOMER or MetaCyc_GHR6_2849_MONOMER or MetaCyc_GHR6_2857_MONOMER or MetaCyc_GHR6_3493_MONOMER | -
MNXR36227_i: cobyrinate:L-glutamine amido-ligase (ADP-forming) | 2 H(+) + 2 ADP + 2 L-glutamate + 2 phosphate + cob(II)yrinic acid a,c diamide(4-) ⇌ cob(II)yrinate(6-) + 2 H2O + 2 ATP + 2 L-glutamine zwitterion | intracellular | 6.3.5.11 | Pmen_1751 | -
MNXR55166_i: R05814 | cob(II)yrinate(6-) ⇌ cobalt-precorrin-8X | intracellular | 5.4.1.2 | Pmen_4572 | -
MNXR55153_i: hydrogenobyrinic-acid-a,c-diamide:cobalt cobalt-ligase (ADP-forming) | H2O + ATP + Co(2+) + hydrogenobyrinate a,c-diamide ⇌ 3 H(+) + ADP + phosphate + cob(II)yrinic acid a,c diamide(4-) | intracellular | 6.6.1.2 | Pmen_4586 or MetaCyc_GHR6_4666_MONOMER | -
MNXR56673_i: protoporphyrinogen-IX:oxygen oxidoreductase | 3 hydrogen peroxide + Protoporphyrin ⇌ protoporphyrinogen(2-) + 3 dioxygen | intracellular | 1.3.3.4 | - | -
MNXR37660_i: magnesium-protoporphyrin-IX 13-monomethyl ester,NADPH:oxygen oxidoreductase (hydroxylating) | 2 H2O + NADP(+) + 131-oxo-magnesium-protoporphyrin IX 13-monomethyl ester ⇌ H(+) + dioxygen + NADPH + 131-hydroxy-magnesium-protoporphyrin IX 13-monomethyl ester | intracellular | 1.14.13.81 | - | -
MNXR37661_i: magnesium-protoporphyrin-IX 13-monomethyl ester,NADPH:oxygen oxidoreductase (hydroxylating) | 2 H2O + NADP(+) + divinyl protochlorophyllide a ⇌ H(+) + dioxygen + NADPH + 131-oxo-magnesium-protoporphyrin IX 13-monomethyl ester | intracellular | 1.14.13.81 | - | -
MNXR5287_i: Hydroxymethylbilane hydro-lyase(cyclizing) | H2O + uroporphyrinogen III(8-) ⇌ preuroporphyrinogen(8-) | intracellular | 4.2.1.75 | Pmen_0281 | -
MNXR2980_i: porphobilinogen:(4-[2-carboxyethyl]-3-[carboxymethyl]pyrrol-2-yl)methyltransferase (hydrolysing) | H2O + 4 porphobilinogen(1-) ⇌ 4 NH4(+) + preuroporphyrinogen(8-) | intracellular | 2.5.1.61, 4.2.1.24, 4.3.1.8 | Pmen_0280 | -
MNXR55730_i: Magnesium-protoporphyrin IX chelatase | H2O + ATP + Mg(2+) + Protoporphyrin ⇌ 3 H(+) + ADP + phosphate + Mg-protoporphyrin | intracellular | 6.6.1.1 | Pmen_4585 or MetaCyc_GHR6_257_MONOMER or MetaCyc_GHR6_4665_MONOMER | -
MNXR38018_i: Chlorophyllide-a:NADP+ 7,8-oxidoreductase | H(+) + NADPH + monovinyl protochlorophyllide a ⇌ NADP(+) + chlorophyllide a | intracellular | 1.3.1.33 | - | -
MNXR60060_i: ATP-dependent ferredoxin:protochlorophyllide-a 7,8-oxidoreductase | reduced ferredoxin + 2 ATP + chlorophyllide a ⇌ oxidized ferredoxin + 2 ADP + 2 phosphate + monovinyl protochlorophyllide a | intracellular | 1.3.7.7 | - | -
MNXR38021_i: chlorophyllide-a:NADP+ oxidoreductase | H(+) + NADPH + divinyl protochlorophyllide a ⇌ NADP(+) + monovinyl protochlorophyllide a | intracellular | 1.3.1.33, 1.3.1.75 | - | -
MNXR55401_i: protoheme ferro-lyase (protoporphyrin-forming) | 2 H(+) + heme b ⇌ Fe(2+) + Protoporphyrin | intracellular | 4.99.1.1 | Pmen_1077 or MetaCyc_GHR6_1090_MONOMER | -
MNXR55914_i: S-Adenosyl-L-methionine:uroporphyrin-III C-methyltransferase | H(+) + 2 H(+) + siroheme ⇌ Fe(2+) + sirohydrochlorin | intracellular | 4.99.1.4 | Pmen_2383 or MetaCyc_GHR6_2427_MONOMER | -
MNXR4380_i: 5-aminolevulinate hydro-lyase (adding 5-aminolevulinate and cyclizing; porphobilinogen-forming) | H(+) + 2 H2O + porphobilinogen(1-) ⇌ 2 5-aminolevulinate | intracellular | 4.2.1.24 | Pmen_0299 or MetaCyc_GHR6_299_MONOMER | -
MNXR32101_i: Precorrin 8X 11,12-methylmutase | H(+) + precorrin-8X(7-) ⇌ hydrogenobyrinate | intracellular | 5.4.1.2 | Pmen_4572 or MetaCyc_GHR6_4652_MONOMER | -
MNXR60510_i: cobalt-precorrin 5A acylhydrolase | H(+) + acetaldehyde + Cobalt-precorrin 5B ⇌ 2 H(+) + H2O + cobalt-precorrin 5 | intracellular | 3.7.1.12 | Pmen_4574 or Pmen_4588 | -